34073.0 (lanl/friendlyNets): Streptomycin biosynthesis
Organism: Variovorax paradoxus
5 reactions and 8 genes.
The model file names no subsystems; reactions are grouped by the subsystem or pathway that their identifiers have in BiGG, VMH, KEGG or MetaCyc, so a group may be only a fragment of its pathway.

1. dTTP:alpha-D-glucose-1-phosphate thymidylyltransferase, EC 2.7.7.24
   Glucose-1-phosphate + TTP -> PPi + dTDPglucose  (cytosol)
   Genes: UKI08831.1 or UKI09474.1

2. dTDPglucose 4,6-hydro-lyase, EC 4.2.1.46
   dTDPglucose -> H2O + dTDP-4-oxo-6-deoxy-D-glucose  (cytosol)
   Genes: UKI05465.1 or UKI09472.1 or UKI09496.1

3. dTDP-4-dehydro-6-deoxy-D-glucose 3,5-epimerase, EC 5.1.3.13
   dTDP-4-oxo-6-deoxy-D-glucose <-> dTDP-4-oxo-L-rhamnose  (cytosol)
   Genes: UKI09475.1

4. dTDP-6-deoxy-L-mannose:NADP+ 4-oxidoreductase, EC 1.1.1.133
   dTDP-rhamnose + NADP <-> NADPH + H+ + dTDP-4-oxo-L-rhamnose  (cytosol)
   Genes: UKI09473.1

5. 1D-myo-Inositol 3-phosphate phosphohydrolase, EC 3.1.3.25
   Inositol 3-phosphate + H2O -> Phosphate + L-Inositol  (cytosol)
   Genes: UKI10832.1